Glycerophospholipid metabolism in an organism or community that the file does not name
Subsystem of SRR9274730.asm1 (Gibbons-Lab/2021_microbiome_course_data), a genome-scale metabolic model of an organism or community that the file does not name. It holds 102 reactions and 13 genes.
The model file names no subsystems; reactions are grouped by the subsystem or pathway that their identifiers have in BiGG, VMH, KEGG or MetaCyc, so a group may be only a fragment of its pathway.

1. 2-acyl-glycerophospho-ethanolamine acyltransferase (n-C14:0) (2AGPEAT140)
   2-Acyl-sn-glycero-3-phosphoethanolamine (n-C14:0) + ATP + Tetradecanoate (n-C14:0) -> AMP + Phosphatidylethanolamine (ditetradecanoyl, n-C14:0) + Diphosphate  (cytosol)
   Genes: k141_133_3 or k141_21_41 or k141_52_30

2. 2-acyl-glycerophospho-ethanolamine acyltransferase (n-C16:0) (2AGPEAT160), EC 2.3.1.40
   2-Acyl-sn-glycero-3-phosphoethanolamine (n-C16:0) + ATP + Hexadecanoate (n-C16:0) -> AMP + Phosphatidylethanolamine (dihexadecanoyl, n-C16:0) + Diphosphate  (cytosol)
   Genes: k141_133_3 or k141_21_41 or k141_52_30

3. 2-acyl-glycerophospho-ethanolamine acyltransferase (n-C18:0) (2AGPEAT180), EC 2.3.1.40
   2-Acyl-sn-glycero-3-phosphoethanolamine (n-C18:0) + ATP + Octadecanoate (n-C18:0) -> AMP + Phosphatidylethanolamine (dioctadecanoyl, n-C18:0) + Diphosphate  (cytosol)
   Genes: k141_133_3 or k141_21_41 or k141_52_30

4. 2-acyl-glycerophospho-ethanolamine acyltransferase (n-C18:1) (2AGPEAT181)
   2-Acyl-sn-glycero-3-phosphoethanolamine (n-C18:1) + ATP + Octadecenoate (n-C18:1) -> AMP + Phosphatidylethanolamine (dioctadec-11-enoyl, n-C18:1) + Diphosphate  (cytosol)
   Genes: k141_133_3 or k141_21_41 or k141_52_30

5. 2-acyl-glycerophospho-glycerol acyltransferase (n-C14:0) (2AGPGAT140)
   2-Acyl-sn-glycero-3-phosphoglycerol (n-C14:0) + ATP + Tetradecanoate (n-C14:0) -> AMP + Phosphatidylglycerol (ditetradecanoyl, n-C14:0) + Diphosphate  (cytosol)
   Genes: k141_133_3 or k141_21_41 or k141_52_30

6. 2-acyl-glycerophospho-glycerol acyltransferase (n-C16:0) (2AGPGAT160)
   2-Acyl-sn-glycero-3-phosphoglycerol (n-C16:0) + ATP + Hexadecanoate (n-C16:0) -> AMP + Phosphatidylglycerol (dihexadecanoyl, n-C16:0) + Diphosphate  (cytosol)
   Genes: k141_133_3 or k141_21_41 or k141_52_30

7. Cardiolipin synthase (n-C16:0) (CLPNS160)
   2 Phosphatidylglycerol (dihexadecanoyl, n-C16:0) <-> Cardiolipin (tetrahexadecanoyl, n-C16:0) + Glycerol  (cytosol)
   Genes: k141_74_25

8. 2-acyl-glycerophospho-glycerol acyltransferase (n-C18:0) (2AGPGAT180)
   2-Acyl-sn-glycero-3-phosphoglycerol (n-C18:0) + ATP + Octadecanoate (n-C18:0) -> AMP + Phosphatidylglycerol (dioctadecanoyl, n-C18:0) + Diphosphate  (cytosol)
   Genes: k141_133_3 or k141_21_41 or k141_52_30

9. 2-acyl-glycerophospho-glycerol acyltransferase (n-C18:1) (2AGPGAT181)
   2-Acyl-sn-glycero-3-phosphoglycerol (n-C18:1) + ATP + Octadecenoate (n-C18:1) -> AMP + Phosphatidylglycerol (dioctadec-11-enoyl, n-C18:1) + Diphosphate  (cytosol)
   Genes: k141_133_3 or k141_21_41 or k141_52_30

10. Acyl-(acyl carrier protein):phosphate acyltransferase (C12:0) (ACPPAT120)
   Dodecanoyl-ACP (n-C12:0ACP) + H+ + Phosphate -> Acyl carrier protein + Dodecanoly-phosphate (n-C12:0)  (cytosol)
   Genes: k141_133_24

11. Acylphosphatase (C12:0) (APH120)
   Dodecanoly-phosphate (n-C12:0) + H2O -> Dodecanoate (n-C12:0) + 2 H+ + Phosphate  (cytosol)

12. 2-acyl-glycerophospho-ethanolamine acyltransferase (n-C12:0) (2AGPEAT120)
   2-Acyl-sn-glycero-3-phosphoethanolamine (n-C12:0) + ATP + Dodecanoate (n-C12:0) -> AMP + Phosphatidylethanolamine (didodecanoyl, n-C12:0) + Diphosphate  (cytosol)
   Genes: k141_133_3 or k141_21_41 or k141_52_30

13. 2-acyl-glycerophospho-glycerol acyltransferase (n-C12:0) (2AGPGAT120)
   2-Acyl-sn-glycero-3-phosphoglycerol (n-C12:0) + ATP + Dodecanoate (n-C12:0) -> AMP + Phosphatidylglycerol (didodecanoyl, n-C12:0) + Diphosphate  (cytosol)
   Genes: k141_133_3 or k141_21_41 or k141_52_30

14. Acyl-(acyl carrier protein):phosphate acyltransferase (C14:1) (ACPPAT141)
   H+ + Phosphate + Cis-tetradec-7-enoyl-[acyl-carrier protein] (n-C14:1) -> Acyl carrier protein + Tetradecanoyl-phosphate (n-C14:1)  (cytosol)
   Genes: k141_133_24

15. Acylphosphatase (C14:1) (APH141)
   H2O + Tetradecanoyl-phosphate (n-C14:1) -> 2 H+ + Phosphate + Tetradecenoate (n-C14:1)  (cytosol)

16. 2-acyl-glycerophospho-ethanolamine acyltransferase (n-C14:1) (2AGPEAT141)
   2-Acyl-sn-glycero-3-phosphoethanolamine (n-C14:1) + ATP + Tetradecenoate (n-C14:1) -> AMP + Phosphatidylethanolamine (ditetradec-7-enoyl, n-C14:1) + Diphosphate  (cytosol)
   Genes: k141_133_3 or k141_21_41 or k141_52_30

17. 2-acyl-glycerophospho-glycerol acyltransferase (n-C14:1) (2AGPGAT141)
   2-Acyl-sn-glycero-3-phosphoglycerol (n-C14:1) + ATP + Tetradecenoate (n-C14:1) -> AMP + Phosphatidylglycerol (ditetradec-7-enoyl, n-C14:1) + Diphosphate  (cytosol)
   Genes: k141_133_3 or k141_21_41 or k141_52_30

18. Acyl-(acyl carrier protein):phosphate acyltransferase (C16:1) (ACPPAT161)
   H+ + Cis-hexadec-9-enoyl-[acyl-carrier protein] (n-C16:1) + Phosphate -> Acyl carrier protein + Hexadecanoyl-phosphate (n-C16:1)  (cytosol)
   Genes: k141_133_24

19. Acylphosphatase (C16:1) (APH161)
   H2O + Hexadecanoyl-phosphate (n-C16:1) -> 2 H+ + Hexadecenoate (n-C16:1) + Phosphate  (cytosol)

20. 2-acyl-glycerophospho-ethanolamine acyltransferase (n-C16:1) (2AGPEAT161)
   2-Acyl-sn-glycero-3-phosphoethanolamine (n-C16:1) + ATP + Hexadecenoate (n-C16:1) -> AMP + Phosphatidylethanolamine (dihexadec-9enoyl, n-C16:1) + Diphosphate  (cytosol)
   Genes: k141_133_3 or k141_21_41 or k141_52_30

21. 2-acyl-glycerophospho-glycerol acyltransferase (n-C16:1) (2AGPGAT161)
   2-Acyl-sn-glycero-3-phosphoglycerol (n-C16:1) + ATP + Hexadecenoate (n-C16:1) -> AMP + Phosphatidylglycerol (dihexadec-9-enoyl, n-C16:1) + Diphosphate  (cytosol)
   Genes: k141_133_3 or k141_21_41 or k141_52_30

22. Diacylglycerol kinase (n-C12:0) (DAGK120)
   1,2-Diacyl-sn-glycerol (didodecanoyl, n-C12:0) + ATP -> ADP + H+ + 1,2-didodecanoyl-sn-glycerol 3-phosphate  (cytosol)
   Genes: k141_151_132 or k141_2_54

23. CDP-diacylglycerol synthetase (n-C12:0) (DASYN120), EC 2.7.7.41
   CTP + H+ + 1,2-didodecanoyl-sn-glycerol 3-phosphate -> CDP-1,2-didodecanoylglycerol + Diphosphate  (cytosol)
   Genes: k141_74_9

24. Phosphatidylglycerol synthase (n-C12:0) (PGSA120), EC 2.7.8.5
   CDP-1,2-didodecanoylglycerol + Glycerol 3-phosphate -> CMP + H+ + Phosphatidylglycerophosphate (didodecanoyl, n-C12:0)  (cytosol)

25. Phosphatidylserine syntase (n-C12:0) (PSSA120), EC 2.7.8.8
   CDP-1,2-didodecanoylglycerol + L-Serine -> CMP + H+ + Phosphatidylserine (didodecanoyl, n-C12:0)  (cytosol)
   Genes: k141_74_44

26. Phosphatidylserine decarboxylase (n-C12:0) (PSD120), EC 4.1.1.65
   H+ + Phosphatidylserine (didodecanoyl, n-C12:0) -> CO2 + Phosphatidylethanolamine (didodecanoyl, n-C12:0)  (cytosol)
   Genes: k141_74_43

27. Diacylglycerol kinase (n-C14:0) (DAGK140)
   1,2-Diacyl-sn-glycerol (ditetradecanoyl, n-C14:0) + ATP -> ADP + H+ + 1,2-ditetradecanoyl-sn-glycerol 3-phosphate  (cytosol)
   Genes: k141_151_132 or k141_2_54

28. CDP-diacylglycerol synthetase (n-C14:0) (DASYN140), EC 2.7.7.41
   CTP + H+ + 1,2-ditetradecanoyl-sn-glycerol 3-phosphate -> CDP-1,2-ditetradecanoylglycerol + Diphosphate  (cytosol)
   Genes: k141_74_9

29. Phosphatidylglycerol synthase (n-C14:0) (PGSA140)
   CDP-1,2-ditetradecanoylglycerol + Glycerol 3-phosphate -> CMP + H+ + Phosphatidylglycerophosphate (ditetradecanoyl, n-C14:0)  (cytosol)

30. Diacylglycerol kinase (n-C14:1) (DAGK141)
   1,2-Diacyl-sn-glycerol (ditetradec-7-enoyl, n-C14:1) + ATP -> ADP + H+ + 1,2-ditetradec-7-enoyl-sn-glycerol 3-phosphate  (cytosol)
   Genes: k141_2_54

31. CDP-diacylglycerol synthetase (n-C14:1) (DASYN141), EC 2.7.7.41
   CTP + H+ + 1,2-ditetradec-7-enoyl-sn-glycerol 3-phosphate -> CDP-1,2-ditetradec-7-enoylglycerol + Diphosphate  (cytosol)
   Genes: k141_74_9

32. Phosphatidylglycerol synthase (n-C14:1) (PGSA141)
   CDP-1,2-ditetradec-7-enoylglycerol + Glycerol 3-phosphate -> CMP + H+ + Phosphatidylglycerophosphate (ditetradec-7-enoyl, n-C14:1)  (cytosol)

33. Diacylglycerol kinase (n-C16:0) (DAGK160), EC 2.7.1.107
   1,2-Diacyl-sn-glycerol (dihexadecanoyl, n-C16:0) + ATP -> ADP + H+ + 1,2-dihexadecanoyl-sn-glycerol 3-phosphate  (cytosol)
   Genes: k141_151_132 or k141_2_54

34. CDP-diacylglycerol synthetase (n-C16:0) (DASYN160), EC 2.7.7.41
   CTP + H+ + 1,2-dihexadecanoyl-sn-glycerol 3-phosphate -> CDP-1,2-dihexadecanoylglycerol + Diphosphate  (cytosol)
   Genes: k141_74_9

35. Phosphatidylglycerol synthase (n-C16:0) (PGSA160), EC 2.7.8.5
   CDP-1,2-dihexadecanoylglycerol + Glycerol 3-phosphate -> CMP + H+ + Phosphatidylglycerophosphate (dihexadecanoyl, n-C16:0)  (cytosol)

36. Diacylglycerol kinase (n-C16:1) (DAGK161)
   1,2-Diacyl-sn-glycerol (dihexadec-9-enoyl, n-C16:1) + ATP -> ADP + H+ + 1,2-dihexadec-9-enoyl-sn-glycerol 3-phosphate  (cytosol)
   Genes: k141_151_132 or k141_2_54

37. CDP-diacylglycerol synthetase (n-C16:1) (DASYN161), EC 2.7.7.41
   CTP + H+ + 1,2-dihexadec-9-enoyl-sn-glycerol 3-phosphate -> CDP-1,2-dihexadec-9-enoylglycerol + Diphosphate  (cytosol)
   Genes: k141_74_9

38. Phosphatidylglycerol synthase (n-C16:1) (PGSA161), EC 2.7.8.5
   CDP-1,2-dihexadec-9-enoylglycerol + Glycerol 3-phosphate -> CMP + H+ + Phosphatidylglycerophosphate (dihexadec-9-enoyl, n-C16:1)  (cytosol)

39. Phosphatidylserine syntase (n-C16:1) (PSSA161), EC 2.7.8.8
   CDP-1,2-dihexadec-9-enoylglycerol + L-Serine -> CMP + H+ + Phosphatidylserine (dihexadec-9-enoyl, n-C16:1)  (cytosol)
   Genes: k141_74_44

40. Phosphatidylserine decarboxylase (n-C16:1) (PSD161), EC 4.1.1.65
   H+ + Phosphatidylserine (dihexadec-9-enoyl, n-C16:1) -> CO2 + Phosphatidylethanolamine (dihexadec-9enoyl, n-C16:1)  (cytosol)
   Genes: k141_74_43

41. Diacylglycerol kinase (n-C18:0) (DAGK180)
   1,2-Diacyl-sn-glycerol (dioctadecanoyl, n-C18:0) + ATP -> ADP + H+ + 1,2-dioctadecanoyl-sn-glycerol 3-phosphate  (cytosol)
   Genes: k141_151_132 or k141_2_54

42. CDP-diacylglycerol synthetase (n-C18:0) (DASYN180), EC 2.7.7.41
   CTP + H+ + 1,2-dioctadecanoyl-sn-glycerol 3-phosphate -> CDP-1,2-dioctadecanoylglycerol + Diphosphate  (cytosol)
   Genes: k141_74_9

43. Phosphatidylglycerol synthase (n-C18:0) (PGSA180), EC 2.7.8.5
   CDP-1,2-dioctadecanoylglycerol + Glycerol 3-phosphate -> CMP + H+ + Phosphatidylglycerophosphate (dioctadecanoyl, n-C18:0)  (cytosol)

44. Diacylglycerol kinase (n-C18:1) (DAGK181)
   1,2-Diacyl-sn-glycerol (dioctadec-11-enoyl, n-C18:1) + ATP -> ADP + H+ + 1,2-dioctadec-11-enoyl-sn-glycerol 3-phosphate  (cytosol)
   Genes: k141_151_132 or k141_2_54

45. CDP-diacylglycerol synthetase (n-C18:1) (DASYN181), EC 2.7.7.41
   CTP + H+ + 1,2-dioctadec-11-enoyl-sn-glycerol 3-phosphate -> CDP-1,2-dioctadec-11-enoylglycerol + Diphosphate  (cytosol)
   Genes: k141_74_9

46. Phosphatidylglycerol synthase (n-C18:1) (PGSA181), EC 2.7.8.5
   CDP-1,2-dioctadec-11-enoylglycerol + Glycerol 3-phosphate -> CMP + H+ + Phosphatidylglycerophosphate (dioctadec-11-enoyl, n-C18:1)  (cytosol)

47. Glycerol 3 phosphate dehydrogenase  NAD (G3PD1ir), EC 1.1.1.8, 1.1.1.94
   Dihydroxyacetone phosphate + H+ + NADH <-> Glycerol 3-phosphate + NAD+  (cytosol)
   Genes: k141_43_24

48. Glycerol-3-phosphate acyltransferase (C12:0) (G3PAT120), EC 2.3.1.15
   Dodecanoyl-ACP (n-C12:0ACP) + Glycerol 3-phosphate -> 1-dodecanoyl-sn-glycerol 3-phosphate + Acyl carrier protein  (cytosol)
   Genes: k141_133_24

49. 1-tetradecanoyl-sn-glycerol 3-phosphate O-acyltransferase (n-C12:0) (AGPAT120), EC 2.3.1.51
   1-dodecanoyl-sn-glycerol 3-phosphate + Dodecanoyl-ACP (n-C12:0ACP) -> Acyl carrier protein + 1,2-didodecanoyl-sn-glycerol 3-phosphate  (cytosol)
   Genes: k141_105_74

50. Glycerol-3-phosphate acyltransferase (C14:1) (G3PAT141), EC 2.3.1.15
   Glycerol 3-phosphate + Cis-tetradec-7-enoyl-[acyl-carrier protein] (n-C14:1) -> 1-tetradec-7-enoyl-sn-glycerol 3-phosphate + Acyl carrier protein  (cytosol)
   Genes: k141_133_24

51. 1-tetradec-7-enoyl-sn-glycerol 3-phosphate O-acyltransferase (n-C14:1) (AGPAT141), EC 2.3.1.51
   1-tetradec-7-enoyl-sn-glycerol 3-phosphate + Cis-tetradec-7-enoyl-[acyl-carrier protein] (n-C14:1) -> Acyl carrier protein + 1,2-ditetradec-7-enoyl-sn-glycerol 3-phosphate  (cytosol)
   Genes: k141_105_74

52. Glycerol-3-phosphate acyltransferase (C16:1) (G3PAT161), EC 2.3.1.15
   Glycerol 3-phosphate + Cis-hexadec-9-enoyl-[acyl-carrier protein] (n-C16:1) -> 1-hexadec-9-enoyl-sn-glycerol 3-phosphate + Acyl carrier protein  (cytosol)
   Genes: k141_133_24

53. 1-hexadec-7-enoyl-sn-glycerol 3-phosphate O-acyltransferase (n-C16:1) (AGPAT161), EC 2.3.1.51
   1-hexadec-9-enoyl-sn-glycerol 3-phosphate + Cis-hexadec-9-enoyl-[acyl-carrier protein] (n-C16:1) -> Acyl carrier protein + 1,2-dihexadec-9-enoyl-sn-glycerol 3-phosphate  (cytosol)
   Genes: k141_105_74

54. Lysophospholipase L2 (2-acylglycerophosphotidate, n-C14:1) (LPLIPAL2A141), EC 3.1.1.5
   2-tetradec-7-enoyl-sn-glycerol 3-phosphate + H2O -> Glycerol 3-phosphate + 2 H+ + Tetradecenoate (n-C14:1)  (cytosol)

55. Lysophospholipase L2 (2-acylglycerophosphoethanolamine, n-C16:1) (LPLIPAL2E161)
   2-Acyl-sn-glycero-3-phosphoethanolamine (n-C16:1) + H2O -> Sn-Glycero-3-phosphoethanolamine + H+ + Hexadecenoate (n-C16:1)  (cytosol)

56. Glycerophosphodiester phosphodiesterase (Glycerophosphoethanolamine) (GPDDA2), EC 3.1.4.2, 3.1.4.46
   Sn-Glycero-3-phosphoethanolamine + H2O -> Ethanolamine + Glycerol 3-phosphate + H+  (cytosol)

57. Phosphatidylglycerol phosphate phosphatase (periplasm, n-C14:0) (PGPP120pp), EC 3.1.3.27
   H2O + Phosphatidylglycerophosphate (didodecanoyl, n-C12:0) -> Phosphatidylglycerol (didodecanoyl, n-C12:0) + Phosphate  (periplasm)

58. Cardiolipin synthase (periplasmic, n-C12:0) (CLPNS120pp)
   2 Phosphatidylglycerol (didodecanoyl, n-C12:0) <-> Cardiolipin (tetradodecanoyl, n-C12:0) + Glycerol  (periplasm)
   Genes: k141_129_1 or k141_74_25

59. Cardiolipin hydrolase (periplasm, n-C12:0) (CLPNH120pp)
   Cardiolipin (tetradodecanoyl, n-C12:0) + H2O -> H+ + 1,2-didodecanoyl-sn-glycerol 3-phosphate + Phosphatidylglycerol (didodecanoyl, n-C12:0)  (periplasm)

60. Phosphatidate phosphatase (periplasmic, n-C12:0) (PAPA120pp)
   H2O + 1,2-didodecanoyl-sn-glycerol 3-phosphate -> 1,2-Diacyl-sn-glycerol (didodecanoyl, n-C12:0) + Phosphate  (periplasm)

61. Phospholipase A1 (phosphatidylglycerol, n-C12:0) (periplasm) (PLIPA1G120pp)
   H2O + Phosphatidylglycerol (didodecanoyl, n-C12:0) -> 2-Acyl-sn-glycero-3-phosphoglycerol (n-C12:0) + Dodecanoate (n-C12:0) + H+  (periplasm)

62. Cardiolipin synthase (periplasmic, n-C14:0) (CLPNS140pp)
   2 Phosphatidylglycerol (ditetradecanoyl, n-C14:0) <-> Cardiolipin (tetratetradecanoyl, n-C14:0) + Glycerol  (periplasm)
   Genes: k141_129_1 or k141_74_25

63. Cardiolipin hydrolase (periplasm, n-C14:0) (CLPNH140pp)
   Cardiolipin (tetratetradecanoyl, n-C14:0) + H2O -> H+ + 1,2-ditetradecanoyl-sn-glycerol 3-phosphate + Phosphatidylglycerol (ditetradecanoyl, n-C14:0)  (periplasm)

64. Phosphatidate phosphatase (periplasmic, n-C14:0) (PAPA140pp)
   H2O + 1,2-ditetradecanoyl-sn-glycerol 3-phosphate -> 1,2-Diacyl-sn-glycerol (ditetradecanoyl, n-C14:0) + Phosphate  (periplasm)

65. Phospholipase A1 (phosphatidylglycerol, n-C14:0) (periplasm) (PLIPA1G140pp)
   H2O + Phosphatidylglycerol (ditetradecanoyl, n-C14:0) -> 2-Acyl-sn-glycero-3-phosphoglycerol (n-C14:0) + H+ + Tetradecanoate (n-C14:0)  (periplasm)

66. Cardiolipin synthase (periplasmic, n-C14:1) (CLPNS141pp)
   2 Phosphatidylglycerol (ditetradec-7-enoyl, n-C14:1) <-> Cardiolipin (tetratetradec-7-enoyl, n-C14:1) + Glycerol  (periplasm)
   Genes: k141_129_1 or k141_74_25

67. Cardiolipin hydrolase (periplasm, n-C14:1) (CLPNH141pp)
   Cardiolipin (tetratetradec-7-enoyl, n-C14:1) + H2O -> H+ + 1,2-ditetradec-7-enoyl-sn-glycerol 3-phosphate + Phosphatidylglycerol (ditetradec-7-enoyl, n-C14:1)  (periplasm)

68. Phosphatidate phosphatase (periplasmic, n-C14:1) (PAPA141pp)
   H2O + 1,2-ditetradec-7-enoyl-sn-glycerol 3-phosphate -> 1,2-Diacyl-sn-glycerol (ditetradec-7-enoyl, n-C14:1) + Phosphate  (periplasm)

69. Phospholipase A1 (phosphatidate, n-C14:1) (periplasm) (PLIPA1A141pp), EC 3.1.1.32
   H2O + 1,2-ditetradec-7-enoyl-sn-glycerol 3-phosphate -> 2-tetradec-7-enoyl-sn-glycerol 3-phosphate + Tetradecenoate (n-C14:1)  (periplasm)

70. Phospholipase A1 (phosphatidylglycerol, n-C14:1) (periplasm) (PLIPA1G141pp)
   H2O + Phosphatidylglycerol (ditetradec-7-enoyl, n-C14:1) -> 2-Acyl-sn-glycero-3-phosphoglycerol (n-C14:1) + H+ + Tetradecenoate (n-C14:1)  (periplasm)

71. Cardiolipin synthase (periplasmic, n-C16:0) (CLPNS160pp)
   2 Phosphatidylglycerol (dihexadecanoyl, n-C16:0) <-> Cardiolipin (tetrahexadecanoyl, n-C16:0) + Glycerol  (periplasm)
   Genes: k141_129_1 or k141_74_25

72. Cardiolipin hydrolase (periplasm, n-C16:0) (CLPNH160pp)
   Cardiolipin (tetrahexadecanoyl, n-C16:0) + H2O -> H+ + 1,2-dihexadecanoyl-sn-glycerol 3-phosphate + Phosphatidylglycerol (dihexadecanoyl, n-C16:0)  (periplasm)

73. Phosphatidate phosphatase (periplasmic, n-C16:0) (PAPA160pp), EC 3.1.3.4
   H2O + 1,2-dihexadecanoyl-sn-glycerol 3-phosphate -> 1,2-Diacyl-sn-glycerol (dihexadecanoyl, n-C16:0) + Phosphate  (periplasm)

74. Phospholipase A1 (phosphatidylglycerol, n-C16:0) (periplasm) (PLIPA1G160pp)
   H2O + Phosphatidylglycerol (dihexadecanoyl, n-C16:0) -> 2-Acyl-sn-glycero-3-phosphoglycerol (n-C16:0) + H+ + Hexadecanoate (n-C16:0)  (periplasm)

75. Cardiolipin synthase (periplasmic, n-C16:1) (CLPNS161pp)
   2 Phosphatidylglycerol (dihexadec-9-enoyl, n-C16:1) <-> Cardiolipin (tetrahexadec-9-enoyl, n-C16:1) + Glycerol  (periplasm)
   Genes: k141_129_1 or k141_74_25

76. Cardiolipin hydrolase (periplasm, n-C16:1) (CLPNH161pp)
   Cardiolipin (tetrahexadec-9-enoyl, n-C16:1) + H2O -> H+ + 1,2-dihexadec-9-enoyl-sn-glycerol 3-phosphate + Phosphatidylglycerol (dihexadec-9-enoyl, n-C16:1)  (periplasm)

77. Phosphatidate phosphatase (periplasmic, n-C16:1) (PAPA161pp)
   H2O + 1,2-dihexadec-9-enoyl-sn-glycerol 3-phosphate -> 1,2-Diacyl-sn-glycerol (dihexadec-9-enoyl, n-C16:1) + Phosphate  (periplasm)

78. Phospholipase A1 (phosphatidylglycerol, n-C16:1) (periplasm) (PLIPA1G161pp)
   H2O + Phosphatidylglycerol (dihexadec-9-enoyl, n-C16:1) -> 2-Acyl-sn-glycero-3-phosphoglycerol (n-C16:1) + H+ + Hexadecenoate (n-C16:1)  (periplasm)

79. Cardiolipin synthase (periplasmic, n-C18:0) (CLPNS180pp)
   2 Phosphatidylglycerol (dioctadecanoyl, n-C18:0) <-> Cardiolipin (tetraoctadecanoyl, n-C18:0) + Glycerol  (periplasm)
   Genes: k141_129_1 or k141_74_25

80. Cardiolipin hydrolase (periplasm, n-C18:0) (CLPNH180pp)
   Cardiolipin (tetraoctadecanoyl, n-C18:0) + H2O -> H+ + 1,2-dioctadecanoyl-sn-glycerol 3-phosphate + Phosphatidylglycerol (dioctadecanoyl, n-C18:0)  (periplasm)

81. Phosphatidate phosphatase (periplasmic, n-C18:0) (PAPA180pp)
   H2O + 1,2-dioctadecanoyl-sn-glycerol 3-phosphate -> 1,2-Diacyl-sn-glycerol (dioctadecanoyl, n-C18:0) + Phosphate  (periplasm)

82. Phospholipase A1 (phosphatidylglycerol, n-C18:0) (periplasm) (PLIPA1G180pp)
   H2O + Phosphatidylglycerol (dioctadecanoyl, n-C18:0) -> 2-Acyl-sn-glycero-3-phosphoglycerol (n-C18:0) + H+ + Octadecanoate (n-C18:0)  (periplasm)

83. Cardiolipin synthase (periplasmic, n-C18:1) (CLPNS181pp)
   2 Phosphatidylglycerol (dioctadec-11-enoyl, n-C18:1) <-> Cardiolipin (tetraoctadec-11-enoyl, n-C18:1) + Glycerol  (periplasm)
   Genes: k141_129_1 or k141_74_25

84. Cardiolipin hydrolase (periplasm, n-C18:1) (CLPNH181pp)
   Cardiolipin (tetraoctadec-11-enoyl, n-C18:1) + H2O -> H+ + 1,2-dioctadec-11-enoyl-sn-glycerol 3-phosphate + Phosphatidylglycerol (dioctadec-11-enoyl, n-C18:1)  (periplasm)

85. Phosphatidate phosphatase (periplasmic, n-C18:1) (PAPA181pp)
   H2O + 1,2-dioctadec-11-enoyl-sn-glycerol 3-phosphate -> 1,2-Diacyl-sn-glycerol (dioctadec-11-enoyl, n-C18:1) + Phosphate  (periplasm)

86. Phospholipase A1 (phosphatidylglycerol, n-C18:1) (periplasm) (PLIPA1G181pp)
   H2O + Phosphatidylglycerol (dioctadec-11-enoyl, n-C18:1) -> 2-Acyl-sn-glycero-3-phosphoglycerol (n-C18:1) + H+ + Octadecenoate (n-C18:1)  (periplasm)

87. Phosphatidylglycerol phosphate phosphatase (periplasm, n-C14:0) (PGPP140pp)
   H2O + Phosphatidylglycerophosphate (ditetradecanoyl, n-C14:0) -> Phosphatidylglycerol (ditetradecanoyl, n-C14:0) + Phosphate  (periplasm)

88. Phosphatidylglycerol phosphate phosphatase (periplasm, n-C14:1) (PGPP141pp)
   H2O + Phosphatidylglycerophosphate (ditetradec-7-enoyl, n-C14:1) -> Phosphatidylglycerol (ditetradec-7-enoyl, n-C14:1) + Phosphate  (periplasm)

89. Phosphatidylglycerol phosphate phosphatase (periplasm, n-C16:0) (PGPP160pp), EC 3.1.3.27
   H2O + Phosphatidylglycerophosphate (dihexadecanoyl, n-C16:0) -> Phosphatidylglycerol (dihexadecanoyl, n-C16:0) + Phosphate  (periplasm)

90. Phosphatidylglycerol phosphate phosphatase (periplasm, n-C16:1) (PGPP161pp), EC 3.1.3.27
   H2O + Phosphatidylglycerophosphate (dihexadec-9-enoyl, n-C16:1) -> Phosphatidylglycerol (dihexadec-9-enoyl, n-C16:1) + Phosphate  (periplasm)

91. Phosphatidylglycerol phosphate phosphatase (periplasm, n-C18:0) (PGPP180pp), EC 3.1.3.27
   H2O + Phosphatidylglycerophosphate (dioctadecanoyl, n-C18:0) -> Phosphatidylglycerol (dioctadecanoyl, n-C18:0) + Phosphate  (periplasm)

92. Phosphatidylglycerol phosphate phosphatase (periplasm, n-C18:1) (PGPP181pp), EC 3.1.3.27
   H2O + Phosphatidylglycerophosphate (dioctadec-11-enoyl, n-C18:1) -> Phosphatidylglycerol (dioctadec-11-enoyl, n-C18:1) + Phosphate  (periplasm)

93. Phospholipase A1 (phosphatidylethanolamine, n-C12:0) (periplasm) (PLIPA1E120pp)
   H2O + Phosphatidylethanolamine (didodecanoyl, n-C12:0) -> 2-Acyl-sn-glycero-3-phosphoethanolamine (n-C12:0) + Dodecanoate (n-C12:0) + H+  (periplasm)

94. Phospholipase A1 (phosphatidylethanolamine, n-C14:0) (periplasm) (PLIPA1E140pp)
   H2O + Phosphatidylethanolamine (ditetradecanoyl, n-C14:0) -> 2-Acyl-sn-glycero-3-phosphoethanolamine (n-C14:0) + H+ + Tetradecanoate (n-C14:0)  (periplasm)

95. Phospholipase A1 (phosphatidylethanolamine, n-C14:1) (periplasm) (PLIPA1E141pp)
   H2O + Phosphatidylethanolamine (ditetradec-7-enoyl, n-C14:1) -> 2-Acyl-sn-glycero-3-phosphoethanolamine (n-C14:1) + H+ + Tetradecenoate (n-C14:1)  (periplasm)

96. Phospholipase A1 (phosphatidylethanolamine, n-C16:0) (periplasm) (PLIPA1E160pp), EC 3.1.1.32
   H2O + Phosphatidylethanolamine (dihexadecanoyl, n-C16:0) -> 2-Acyl-sn-glycero-3-phosphoethanolamine (n-C16:0) + H+ + Hexadecanoate (n-C16:0)  (periplasm)

97. Phospholipase A1 (phosphatidylethanolamine, n-C16:1) (periplasm) (PLIPA1E161pp)
   H2O + Phosphatidylethanolamine (dihexadec-9enoyl, n-C16:1) -> 2-Acyl-sn-glycero-3-phosphoethanolamine (n-C16:1) + H+ + Hexadecenoate (n-C16:1)  (periplasm)

98. Phospholipase A1 (phosphatidylethanolamine, n-C18:0) (periplasm) (PLIPA1E180pp), EC 3.1.1.32
   H2O + Phosphatidylethanolamine (dioctadecanoyl, n-C18:0) -> 2-Acyl-sn-glycero-3-phosphoethanolamine (n-C18:0) + H+ + Octadecanoate (n-C18:0)  (periplasm)

99. Phospholipase A1 (phosphatidylethanolamine, n-C18:1) (periplasm) (PLIPA1E181pp)
   H2O + Phosphatidylethanolamine (dioctadec-11-enoyl, n-C18:1) -> 2-Acyl-sn-glycero-3-phosphoethanolamine (n-C18:1) + H+ + Octadecenoate (n-C18:1)  (periplasm)

100. Phospholipase A2 (phosphatidylethanolamine, n-C12:0) (periplasm) (PLIPA2E120pp)
   H2O + Phosphatidylethanolamine (didodecanoyl, n-C12:0) -> 1-Acyl-sn-glycero-3-phosphoethanolamine (n-C12:0) + Dodecanoate (n-C12:0) + H+  (periplasm)

101. Lysophospholipase L1 (2-acylglycerophosphoethanolamine, n-C12:0) (periplasm) (LPLIPAL1E120pp)
   1-Acyl-sn-glycero-3-phosphoethanolamine (n-C12:0) + H2O -> Dodecanoate (n-C12:0) + Sn-Glycero-3-phosphoethanolamine + H+  (periplasm)

102. Glycerophosphodiester phosphodiesterase (Glycerophosphoethanolamine) (GPDDA2pp), EC 3.1.4.2, 3.1.4.46
   Sn-Glycero-3-phosphoethanolamine + H2O -> Ethanolamine + Glycerol 3-phosphate + H+  (periplasm)

Genes: k141_133_3, k141_21_41, k141_52_30, k141_133_24, k141_105_74, k141_129_1, k141_74_25, k141_151_132, k141_2_54, k141_74_9, k141_43_24, k141_74_43, k141_74_44